Lactobacillus kunkeei strain LAla (Tjmoutinho/Lactobacillus): Pentose and glucuronate interconversions
Organism: Apilactobacillus kunkeei
4 reactions and 5 genes.
The model file names no subsystems; reactions are grouped by the subsystem or pathway that their identifiers have in BiGG, VMH, KEGG or MetaCyc, so a group may be only a fragment of its pathway.

- Xylose ⇌ D-Lyxulose in the cytosol. D-xylose aldose-ketose-isomerase (EC 5.3.1.5), encoded by 148814_._9_._peg_._149.
- UTP + Glucose-1-phosphate ⇌ PPi + UDP-glucose in the cytosol. UTP:alpha-D-glucose-1-phosphate uridylyltransferase (EC 2.7.7.9), encoded by 148814_._9_._peg_._409.
- NADP + L-Lyxitol ⇌ NADPH + H+ + L-Arabinose in the cytosol. L-Arabitol:NADP+ 1-oxidoreductase (EC 1.1.1.21), encoded by 148814_._9_._peg_._1174 or 148814_._9_._peg_._188.
- L-Xylulose 1-phosphate ⇌ Glycerone-phosphate + Glycolaldehyde in the cytosol. L-xylulose 1-phosphate glycolaldehyde-lyase (glycerone-phosphate-forming) (EC 4.1.2.19), encoded by 148814_._9_._peg_._196.

Genes: 148814_._9_._peg_._149, 148814_._9_._peg_._409, 148814_._9_._peg_._1174, 148814_._9_._peg_._188, 148814_._9_._peg_._196